# Triacylglycerol metabolism TG(12:0/14:0/14:0) (PW007597)

Organism: Saccharomyces cerevisiae S288C
Source: YMDB

## Proteins
Diacylglycerol O-acyltransferase 1 (DGA1, YOR245C, Q08650); Probable 1-acyl-sn-glycerol-3-phosphate acyltransferase (SLC1, YDL052C, P33333); Glycerol-3-phosphate O-acyltransferase 1 (GPT1, YBL011W, P32784); Glycerol-3-phosphate O-acyltransferase 2 (GPT2, YKR067W, P36148); Lysophospholipid acyltransferase (ALE1, YOR175C, Q08548); CTP-dependent diacylglycerol kinase 1 (DGK1, YOR311C, Q12382); Sterol esterase TGL1 (TGL1, YKL140W, P34163); Lipase 2 (TGL2, YDR058C, P54857); Lipase 3 (TGL3, YMR313C, P40308); Lipase 5 (TGL5, YOR081C, Q12043); Lipase 4 (TGL4, YKR089C, P36165); Monoglyceride lipase (YJU3, YKL094W, P28321); Phosphatidic acid phosphohydrolase 1 (PAH1, YMR165C, P32567); Lysophosphatidic acid:oleoyl-CoA acyltransferase 1 (LOA1, YPR139C, Q06508)

## Metabolites
Coenzyme A; CDP; Palmitic acid; Glycerol 3-phosphate; Cytidine triphosphate; Glycerol; cerotic acid; hydron; water; phosphate; PA(16:0/16:1(9Z)); DG(12:0/14:0/0:0); LPA(12:0/0:0); MG(14:0/0:0/0:0); PA(12:0/14:0); TG(12:0/14:0/14:0)

## Reactions of these enzymes among the pathway's metabolites
1. DG(12:0/14:0/0:0) + Cytidine triphosphate => PA(12:0/14:0) + Hydrogen Ion + CDP; enzyme: CTP-dependent diacylglycerol kinase 1 (DGK1)
2. PA(12:0/14:0) + Water => DG(12:0/14:0/0:0) + Phosphate; enzyme: Phosphatidic acid phosphohydrolase 1 (PAH1)
3. DG(12:0/14:0/0:0) + water => hydron + Palmitic acid + MG(14:0/0:0/0:0); enzyme: Lipase 3 (TGL3)
4. MG(14:0/0:0/0:0) + water => Palmitic acid + hydron + Glycerol; enzyme: Monoglyceride lipase (YJU3)